1262790.0 (lanl/friendlyNets): Peptidoglycan biosynthesis
Organism: Clostridium sp. CAG:277
7 reactions and 7 genes.
The model file names no subsystems; reactions are grouped by the subsystem or pathway that their identifiers have in BiGG, VMH, KEGG or MetaCyc, so a group may be only a fragment of its pathway.

- Ala-Ala + UDP-N-acetylmuramoyl-L-alanyl-gamma-D-glutamyl-L-lysine + ATP → ADP + Phosphate + H+ + UDPMurAc(oyl-L-Ala-D-gamma-Glu-L-Lys-D-Ala-D-Ala) in the cytosol. UDP-N-acetylmuramoyl-L-alanyl-D-glutamyl-L-lysine:alanyl-D-alanine (EC 6.3.2.10), encoded by CDE68058.1.
- Undecaprenylphosphate + UDPMurAc(oyl-L-Ala-D-gamma-Glu-L-Lys-D-Ala-D-Ala) ⇌ MurAc(oyl-L-Ala-D-gamma-Glu-L-Lys-D-Ala-D-Ala)-diphospho- undecaprenol + UMP in the cytosol. UDPMurAc(oyl-L-Ala-D-gamma-Glu-L-Lys-D-Ala-D-Ala):undecaprenyl-phosphate phospho-N-acetylmuramoyl-pentapeptide-transferase (EC 2.7.8.13), encoded by CDE69409.1 or CDE69965.1.
- UDP-N-acetylmuramoyl-L-alanyl-D-glutamyl-6-carboxy-L-lysyl-D-alanyl- D-alanine + Undecaprenylphosphate ⇌ UMP + Undecaprenyl-diphospho-N-acetylmuramoyl-L-alanyl-D-glutamyl-meso-2-6-diaminopimeloyl-D-alanyl-D-alanine in the cytosol. UDP-N-acetylmuramoyl-L-alanyl-gamma-D-glutamyl-meso-2,6-diaminopimeloyl-D-alanyl-D-alanine:undecaprenyl-phosphate phospho-N-acetylmuramoyl-pentapeptide-transferase (EC 2.7.8.13), encoded by CDE69409.1 or CDE69965.1.
- UDP-N-acetylglucosamine + Undecaprenyl-diphospho-N-acetylmuramoyl-L-alanyl-D-glutamyl-meso-2-6-diaminopimeloyl-D-alanyl-D-alanine ⇌ UDP + Undecaprenyl-diphospho-N-acetylmuramoyl--N-acetylglucosamine-L-ala-D-glu-meso-2-6-diaminopimeloyl-D-ala-D-ala in the cytosol. UDP-N-acetyl-D-glucosamine:undecaprenyl-diphospho-N-acetylmuramoyl-L-alanyl-gamma-D-glutamyl-meso-2,6-diaminopimeloyl-D-alanyl-D-alanine 4-beta-N-acetylglucosaminlytransferase (EC 2.4.1.227), encoded by CDE69391.1.
- UDP-N-acetylglucosamine + MurAc(oyl-L-Ala-D-gamma-Glu-L-Lys-D-Ala-D-Ala)-diphospho- undecaprenol ⇌ UDP + Undecaprenyl-diphospho-N-acetylmuramoyl-(N-acetylglucosamine)-L-alanyl-gamma-D-glutamyl-L-lysyl-D-alanyl-D-alanine in the cytosol. UDP-N-acetyl-D-glucosamine:N-acetyl-alpha-D-muramyl(oyl-L-Ala-gamma-D-Glu-L-Lys-D-Ala-D-Ala)-diphosphoundecaprenol 4-beta-N-acetylglucosaminlytransferase (EC 2.4.1.227), encoded by CDE69391.1.
- Undecaprenyl-diphospho-N-acetylmuramoyl-(N-acetylglucosamine)-L-alanyl-gamma-D-glutamyl-L-lysyl-D-alanyl-D-alanine + ATP + NH3 → Undecaprenyl-diphospho-N-acetylmuramoyl-(N-acetylglucosamine)-L-alanyl-D-isoglutaminyl-L-lysyl-D-alanyl-D-alanine + ADP + Phosphate + H+ in the cytosol. Undecaprenyl-diphospho-N-acetylmuramoyl-(N-acetylglucosamine)-L-alanyl-gamma-D-glutamyl-L-lysyl-D-alanyl-D-alanine:ammonia ligase (ADP-forming) (EC 6.3.5.-), encoded by CDE69059.1.
- H2O + Bactoprenyl diphosphate → Phosphate + 2 H+ + Undecaprenylphosphate in the cytosol. Undecaprenyl-diphosphate phosphohydrolase (EC 3.6.1.27), encoded by CDE68799.1 or CDE68776.1.